# L-Lactaldehyde Degradation (Aerobic) (SMP0359782)

Organism: Prevotella timonensis 4401737 = DSM 22865 = JCM 15640
Category: Metabolite Pathway / Metabolic
Propagated by homology from SMP0002085

## Description
(S)-lactaldehyde is derived from degradation of L-fucose and rhamnose. (S)-lactaldehyde is converted to lactic acid by lactaldehyde dehydrogenase with NAD as cofactor. L-lactate dehydrogenase dehydrogenates lactic acid to pyruvic acid for the pathway of glycolysis and pyruvate dehydrogenase.